Pathway: Homologous recombination - Dehalococcoides mccartyi 195
KEGG pathway det03440
Organism: Dehalococcoides mccartyi 195 (Prokaryotes > Bacteria > Chloroflexota > Dehalococcoides)
Projected from a reference pathway through KEGG orthologs, so not all of it need apply to this organism.
Class: Genetic Information Processing > Replication and repair

[Genes]
  recJ (DET0964): single-stranded-DNA-specific exonuclease RecJ [K07462; EC 3.1.-.-]
  ssb (DET1045): single-strand binding protein [K03111]
  recO (DET0580): recombination protein RecO [K03584]
  recR (DET0583): recombination protein RecR [K06187]
  recA (DET1606): RecA [K03553]
  polA (DET1391): DNA-directed DNA polymerase I [K02335; EC 2.7.7.7]
  ruvA (DET0442): Holliday junction DNA helicase RuvA [K03550]
  ruvB (DET0606): Holliday junction DNA helicase RuvB [K03551; EC 5.6.2.4]
  ruvC (DET0443): crossover junction endodeoxyribonuclease RuvC [K01159; EC 3.1.21.10]
  recG (DET1268): ATP-dependent DNA helicase RecG [K03655; EC 5.6.2.4]
  dnaE (DET1464): DNA polymerase III, alpha subunit [K02337; EC 2.7.7.7]
  DET0160: DNA polymerase domain protein [K02338; EC 2.7.7.7]
  dnaN (DET1227): DNA polymerase III, beta subunit [K02338; EC 2.7.7.7]
  DET0585: DNA polymerase III, gamma and tau subunits, putative [K02343; EC 2.7.7.7]
  DET0047: DNA polymerase III delta subunit-related protein [K02340; EC 2.7.7.7]
  holB (DET0535): DNA polymerase III, delta prime subunit [K02341; EC 2.7.7.7]
  priA (DET0337): primosomal protein N' [K04066; EC 5.6.2.4]
